One subsystem of AGORA2 Enterococcus faecalis E1, a genome-scale metabolic model of Enterococcus faecalis E1, version 2.01: 9 reactions and 6 genes.

1. Myo-Inositol 1-Phosphatase, EC 3.1.3.25
   H2O + 1D-myo-inositol 1-phosphate(2-) -> myo-inositol + phosphate  (cytosol)
   Genes: UO5_RS14850

2. inositol 2 dehydrogenase, EC 1.1.1.18
   myo-inositol + NAD+ -> 2-Inosose + H+ + NADH  (cytosol)
   Genes: UO5_RS14305

3. 2-Inosose dehydratase, EC 4.2.1.44
   2-Inosose -> D-2,3-Diketo 4-deoxy-epi-inositol + H2O  (cytosol)
   Genes: UO5_RS14300

4. D-2,3-Diketo 4-deoxy-epi-inositol dehydratase, EC 3.7.1
   D-2,3-Diketo 4-deoxy-epi-inositol + H2O -> 2-deoxy-5-keto-D-gluconic acid + H+  (cytosol)
   Genes: UO5_RS14325

5. 5-deoxy-glucuronate isomerase (EC 5.3.1.-), EC 5.3.1.30
   5-Deoxy glucuronic acid <-> 2-deoxy-5-keto-D-gluconic acid  (cytosol)
   Genes: UO5_RS14320

6. 2-Deoxy-5-Keto-D-gluconate kinase, EC 2.7.1.92
   ATP + 2-deoxy-5-keto-D-gluconic acid -> ADP + 6-phosphonato-5-dehydro-2-deoxy-D-gluconate(3-) + H+  (cytosol)
   Genes: UO5_RS14320 and UO5_RS14330

7. D-2,3-Dikety 4-deoxy-epi-inisitol dehydratase, EC 3.7.1.22
   D-2,3-Diketo 4-deoxy-epi-inositol + H2O -> 5-Deoxy glucuronic acid + H+  (cytosol)
   Genes: UO5_RS14325

8. Myo-Inositol 3-Phosphatase, EC 3.1.3.25
   H2O + 1D-myo-inositol 3-phosphate(2-) -> myo-inositol + phosphate  (cytosol)
   Genes: UO5_RS14850

9. Myo-Inositol 4-Phosphatase, EC 3.1.3.25
   H2O + 1D-myo-inositol 4-phosphate(2-) -> myo-inositol + phosphate  (cytosol)
   Genes: UO5_RS14850

Subsystem: Inositol phosphate metabolism